Path2Models BMID000000141718: D-Glutamine and D-glutamate metabolism
Organism: Rhizobium meliloti (strain 1021)
7 reactions and 31 genes.
The model assigns no subsystems; reactions are grouped by the KEGG pathway of their KEGG reaction, so a group may be only a fragment of its pathway. Arrows are two-way because the pipeline did not curate directions.

1. L-Glutamine amidohydrolase, EC 1.4.1.13, 1.4.7.1, 3.5.1.2, 3.5.1.38, 4.3.3.6, 6.3.5.4, 6.3.5.5
   H2O + L-glutamine zwitterion <-> NH4(+) + L-glutamate  (intracellular)
   Genes: SMc00486 or SM_b20745 or SMc00762 or SMc00948 or SMc01594 or SMc01973 or SMc02352 or SMc02613 or MetaCyc_GJF6_3898_MONOMER or MetaCyc_GJF6_4167_MONOMER or MetaCyc_GJF6_4794_MONOMER or MetaCyc_GJF6_1612_MONOMER or MetaCyc_GJF6_1834_MONOMER or MetaCyc_GJF6_2375_MONOMER or MetaCyc_GJF6_2503_MONOMER or MetaCyc_GJF6_2877_MONOMER or MetaCyc_GJF6_2878_MONOMER

2. L-glutamate:NAD+ oxidoreductase (deaminating), EC 1.4.1.2, 1.4.1.3, 1.4.1.4
   H2O + NAD(+) + L-glutamate <-> H(+) + NADH(2-) + NH4(+) + 2-oxoglutarate  (intracellular)
   Genes: SMc04085 or SMa0228 or SMc01578 or SMc01814 or SMc04026 or SMc04028 or SMc04386

3. L-Glutamate:NADP+ oxidoreductase (deaminating), EC 1.4.1.13, 1.4.1.2, 1.4.1.3, 1.4.1.4
   H2O + NADP(+) + L-glutamate <-> H(+) + NH4(+) + 2-oxoglutarate + NADPH  (intracellular)
   Genes: SMa0228 or SMc01578 or SMc01814 or SMc04026 or SMc04028 or SMc04085 or SMc04386 or MetaCyc_GJF6_2503_MONOMER or MetaCyc_GJF6_2877_MONOMER or MetaCyc_GJF6_2878_MONOMER or MetaCyc_GJF6_5130_MONOMER

4. D-Glutamine amidohydrolase, EC 3.5.1.2, 3.5.1.35, 3.5.1.38
   NH4(+) + D-glutamate <-> D-glutamine + H2O  (intracellular)
   Genes: SMc00486

5. glutamate racemase, EC 5.1.1.3
   L-glutamate <-> D-glutamate  (intracellular)
   Genes: SMc00483 or MetaCyc_GJF6_1837_MONOMER

6. UDP-N-acetylmuramoyl-L-alanine:D-glutamate ligase(ADP-forming), EC 6.3.2.9
   H(+) + ADP + phosphate + UDP-N-acetylmuramoyl-L-alanyl-D-glutamate(4-) <-> UDP-N-acetylmuramoyl-L-alaninate(3-) + ATP + D-glutamate  (intracellular)
   Genes: SMc01864 or MetaCyc_GJF6_2231_MONOMER

7. UDP-N-acetylmuramate:L-alanine ligase (ADP-forming), EC 6.3.2.8
   H(+) + UDP-N-acetylmuramoyl-L-alaninate(3-) + ADP + phosphate <-> ATP + L-alanine zwitterion + UDP-N-acetyl-alpha-D-muramate  (intracellular)
   Genes: SMc01867 or MetaCyc_GJF6_2228_MONOMER